Nicotinate and nicotinamide metabolism in Ethanoligenens harbinense YUAN-3
Subsystem of KBase model GCF_000178115.2, a genome-scale metabolic model of Ethanoligenens harbinense YUAN-3. It holds 13 reactions and 12 genes.
The model file names no subsystems; reactions are grouped by the subsystem or pathway that their identifiers have in BiGG, VMH, KEGG or MetaCyc, so a group may be only a fragment of its pathway.

- H2O + Nicotinamide ribonucleotide -> Phosphate + N-Ribosylnicotinamide in the cytosol. Nicotinamide ribonucleotide phosphohydrolase (EC 3.1.3.5), encoded by ETHHA_RS05070 and ETHHA_RS11605.
- Phosphate + N-Ribosylnicotinamide <-> H+ + Nicotinamide + Ribose 1-phosphate in the cytosol. N-Ribosylnicotinamide:orthophosphate ribosyltransferase (EC 2.4.2.1), encoded by ETHHA_RS01780 and ETHHA_RS05930.
- H2O + Nicotinamide -> NH3 + Niacin in the cytosol. Nicotinamide amidohydrolase (EC 3.5.1.19, 3.5.1.4), encoded by ETHHA_RS05145.
- Phosphate + Nicotinate D-ribonucleoside <-> H+ + Niacin + Ribose 1-phosphate in the cytosol. Nicotinate D-ribonucleoside:orthophosphate ribosyltransferase (EC 2.4.2.1), encoded by ETHHA_RS01780 and ETHHA_RS05930.
- PPi + Nicotinate ribonucleotide <-> PRPP + Niacin in the cytosol. Nicotinate D-ribonucleotide:diphosphate phosphoribosyltransferase (EC 2.4.2.11), encoded by ETHHA_RS05305.
- H+ + PRPP + Quinolinate -> CO2 + PPi + Nicotinate ribonucleotide in the cytosol. Nicotinate-nucleotide:pyrophosphate phosphoribosyltransferase (carboxylating) (EC 2.4.2.19), encoded by ETHHA_RS00210.
- H2O + Nicotinate ribonucleotide -> Phosphate + Nicotinate D-ribonucleoside in the cytosol. Nicotinate D-ribonucleotide phosphohydrolase (EC 3.1.3.5), encoded by ETHHA_RS05070 and ETHHA_RS11605.
- ATP + Nicotinate ribonucleotide <-> PPi + Deamido-NAD in the cytosol. ATP:nicotinamide-nucleotide adenylyltransferase (EC 2.7.7.1, 2.7.7.18), encoded by ETHHA_RS01680.
- H2O + ATP + L-Glutamine + Deamido-NAD -> NAD + PPi + AMP + L-Glutamate + 2 H+ in the cytosol. Deamido-NAD+:L-glutamine amido-ligase (AMP-forming) (EC 6.3.5.1), encoded by ETHHA_RS09810.
- ATP + NH3 + Deamido-NAD -> NAD + PPi + AMP + 2 H+ in the cytosol. deamido-NAD+:ammonia ligase (AMP-forming) (EC 6.3.1.5, 6.3.5.1), encoded by ETHHA_RS09810.
- ATP + NAD <-> NADP + ADP + H+ in the cytosol. ATP:NAD+ 2'-phosphotransferase (EC 2.7.1.23), encoded by ETHHA_RS06165.
- O2 + L-Aspartate -> H2O2 + H+ + Iminoaspartate in the cytosol. L-aspartate:oxygen oxidoreductase (EC 1.4.3.16), encoded by ETHHA_RS00205.
- Glycerone-phosphate + Iminoaspartate -> 2 H2O + Phosphate + Quinolinate in the cytosol. glycerone phosphate:iminosuccinate alkyltransferase (cyclizing) (EC 2.5.1.72), encoded by ETHHA_RS12010.